lipid IVA biosynthesis (Vibrio cholerae serogroup O1 El Tor) in Hyphomicrobium nitrativorans
Subsystem of Hyphomicrobium-nitrativorans (paromita98/RECONSTRUCTION-OF-GENOME-SCALE-METABOLIC-MODEL), a genome-scale metabolic model of Hyphomicrobium nitrativorans. It holds 6 reactions and 4 genes.

reaction | equation | compartment | EC | gene rule | PMID
rxn06729_c0: (R)-3-Hydroxytetradecanoly-[acyl-carrier-protein]:UDP-N-acetyl-glucosamine 3-O-(3-hydroxytetradecanoyl)transferase | UDP-N-acetylglucosamine + HMA -> UDP-3-O-(beta-hydroxymyristoyl)-N-acetylglucosamine + ACP | cytosol | 2.3.1.129 | NC_022997_1_2860336_2861109 | -
rxn03146_c0: UDP-3-O-[(3R)-3-hydroxymyristoyl]-N-acetylglucosamine amidohydrolase | H2O + UDP-3-O-(beta-hydroxymyristoyl)-N-acetylglucosamine <-> Acetate + UDP-3-O-(beta-hydroxymyristoyl)-D-glucosamine | cytosol | 3.5.1.108 | NC_022997_1_3403543_3402665 | -
rxn06723_c0: (3R)-3-hydroxymyristoyl-[acyl-carrier protein]:UDP-3-O-[(3R)-3-hydroxymyristoyl]-alpha-D-glucosamine N-acetyltransferase | UDP-3-O-(beta-hydroxymyristoyl)-D-glucosamine + HMA -> H+ + UDP-2,3-bis(3-hydroxytetradecanoyl)glucosamine + ACP | cytosol | 2.3.1.191 | NC_022997_1_2858709_2859725 | -
rxn03130_c0: UDP-2,3-bis[(3R)-3-hydroxymyristoyl]-alpha-D-glucosamine 2,3-bis[(3R)-3-hydroxymyristoyl]-beta-D-glucosaminyl 1-phosphate phosphohydrolase | H2O + UDP-2,3-bis(3-hydroxytetradecanoyl)glucosamine -> 2 H+ + UMP + Lipid X | cytosol | 3.6.1.54 | - | -
rxn03159_c0: UDP-2,3-bis(3-hydroxytetradecanoyl)glucosamine:2,3-bis-(3-hydroxytetradecanoyl)-alpha-D-glucosaminyl-1-phosphate 2,3-bis(3-hydroxytetradecanoyl)-glucosaminyltransferase | UDP-2,3-bis(3-hydroxytetradecanoyl)glucosamine + Lipid X <-> UDP + Lipid A disaccharide | cytosol | 2.4.1.182 | NC_022997_1_2338944_2337874 | -
rxn03181_c0: ATP:2,3,2',3'-tetrakis(3-hydroxytetradecanoyl)-D-glucosaminyl-beta-D-1,6-glucosaminyl-alpha-phosphate 4-O'-phosphotransferase | ATP + Lipid A disaccharide -> H+ + ADP + Lipid IV(A) | cytosol | 2.7.1.130 | - | -

Genes: NC_022997_1_3403543_3402665, NC_022997_1_2338944_2337874, NC_022997_1_2858709_2859725, NC_022997_1_2860336_2861109